One subsystem of P. vulgatus ATCC 8482 (complicatedZ/CGP), a genome-scale metabolic model of an organism or community that the file does not name: 13 reactions and 15 genes.
The model file names no subsystems; reactions are grouped by the subsystem or pathway that their identifiers have in BiGG, VMH, KEGG or MetaCyc, so a group may be only a fragment of its pathway.

reaction | equation | compartment | EC | gene rule | PMID
UDP-N-acetyl-D-glucosamine 2-epimerase | H2O + UDP-N-acetylglucosamine => UDP + N-Acetyl-D-mannosamine | cytosol | 3.2.1.183, 5.1.3.14 | AOEDCJNG_00717 or AOEDCJNG_01612 | -
N-Acetylneuraminate pyruvate-lyase (N-acetyl-D-mannosamine-forming) | Neu5Ac <=> Pyruvate + N-Acetyl-D-mannosamine | cytosol | 2.7.1.59, 4.1.3.3, 4.2.1.66 | AOEDCJNG_04246 | -
phosphoenolpyruvate:N-acetyl-D-mannosamine C-(1-carboxyvinyl)transferase (phosphate-hydrolysing, 2-carboxy-2-oxoethyl-forming) | H2O + Phosphoenolpyruvate + N-Acetyl-D-mannosamine => Phosphate + Neu5Ac | cytosol | 2.5.1.56, 4.1.3.19 | AOEDCJNG_04165 | -
N-acetyl-D-glucosamine 2-epimerase | N-Acetyl-D-glucosamine <=> N-Acetyl-D-mannosamine | cytosol | 2.7.1.59, 5.1.3.8 | AOEDCJNG_04247 | -
UDP-N-acetyl-D-glucosamine 2-epimerase | UDP-N-acetylglucosamine <=> UDP-N-acetyl-D-mannosamine | cytosol | 5.1.3.14 | AOEDCJNG_00717 or AOEDCJNG_01612 | -
UDP-N-acetyl-D-mannosamine:NAD+ 1-oxidoreductase | H2O + 2 NAD + UDP-N-acetyl-D-mannosamine <=> 2 NADH + 3 H+ + UDP-N-acetyl-D-mannosaminouronate | cytosol | 1.1.1.-, 1.1.1.336 | AOEDCJNG_01599 or AOEDCJNG_00730 | -
Phosphoenolpyruvate:UDP-N-acetyl-D-glucosamine 1-carboxyvinyl-transferase | UDP-N-acetylglucosamine + Phosphoenolpyruvate => Phosphate + UDP-N-acetylglucosamine enolpyruvate | cytosol | 2.5.1.7 | AOEDCJNG_01712 | -
UDP-N-acetylmuramate:NADP+ oxidoreductase | NADP + UDP-MurNAc <=> NADPH + H+ + UDP-N-acetylglucosamine enolpyruvate | cytosol | 1.1.1.158, 1.3.1.98 | AOEDCJNG_02312 | -
D-Glucosamine 1-phosphate 1,6-phosphomutase | D-Glucosamine1-phosphate <=> D-Glucosamine phosphate | cytosol | 5.4.2.10 | AOEDCJNG_00049 | -
N-Acetyl-D-glucosamine-6-phosphate amidohydrolase | H2O + N-Acetyl-D-glucosamine 6-phosphate <=> Acetate + D-Glucosamine phosphate | cytosol | 3.5.1.25 | AOEDCJNG_00060 | -
D-glucosamine-6-phosphate aminohydrolase (ketol isomerizing) | H2O + D-Glucosamine phosphate => NH3 + D-fructose-6-phosphate | cytosol | 3.5.99.6 | AOEDCJNG_04249 or AOEDCJNG_04250 | -
CDPglucose 4,6-hydro-lyase | CDP-glucose => H2O + CDP-4-dehydro-6-deoxy-D-glucose | cytosol | 4.2.1.45 | AOEDCJNG_04155 | -
N-acetylmuramate 6-phosphate hydro-lyase (N-acetyl-D-glucosamine 6-phosphate forming) | H2O + MurNAc 6-phosphate <=> H+ + D-Lactate + N-Acetyl-D-glucosamine 6-phosphate | cytosol | 4.2.1.126 | AOEDCJNG_02673 | -

Subsystem: Amino sugar and nucleotide sugar metabolism